# Biosynthesis of cofactors - Pseudocitrobacter corydidari (part 2 of 2)
KEGG pathway psgc01240
Organism: Pseudocitrobacter corydidari (Prokaryotes > Bacteria > Enterobacteria > Pseudocitrobacter)
The steps and any description are KEGG's general ones. This genome's genes are matched to them by orthology.

NAD biosynthesis, aspartate => quinolinate => NAD (module M00115, complete in this genome)
Step 2: Iminoaspartate => Quinolinate. Quinolinate + 2 H2O + Orthophosphate <=> Iminoaspartate + Glycerone phosphate (R04292, EC 2.5.1.72). Catalysed by quinolinate synthase: nadA (G163CM_20980).
Step 3: Quinolinate => Nicotinate D-ribonucleotide. Nicotinate D-ribonucleotide + Diphosphate + CO2 <=> Quinolinate + 5-Phospho-alpha-D-ribose 1-diphosphate (R03348, EC 2.4.2.19). Catalysed by nicotinate-nucleotide pyrophosphorylase (carboxylating): nadC (G163CM_27930).
Step 4: Nicotinate D-ribonucleotide => Deamino-NAD+. ATP + Nicotinate D-ribonucleotide <=> Diphosphate + Deamino-NAD+ (R03005, EC 2.7.7.18). Catalysed by nicotinate-nucleotide adenylyltransferase: nadD (G163CM_22000).
Step 5: Deamino-NAD+ => NAD+. ATP + Deamino-NAD+ + Ammonia <=> AMP + Diphosphate + NAD+ (R00189, EC 6.3.1.5). Catalysed by NAD+ synthase: nadE (G163CM_15140).

Pyridoxal phosphate biosynthesis, erythrose-4P => pyridoxal-P (module M00124, complete in this genome)
Step 1: D-Erythrose 4-phosphate <=> 4-Phospho-D-erythronate. D-Erythrose 4-phosphate + NAD+ + H2O <=> 4-Phospho-D-erythronate + NADH + H+ (R01825, EC 1.2.1.72). Catalysed by D-erythrose 4-phosphate dehydrogenase: epd (G163CM_44060).
Step 2: 4-Phospho-D-erythronate <=> 2-Oxo-3-hydroxy-4-phosphobutanoate. 4-Phospho-D-erythronate + NAD+ <=> 2-Oxo-3-hydroxy-4-phosphobutanoate + NADH + H+ (R04210, EC 1.1.1.290). Catalysed by erythronate-4-phosphate dehydrogenase: pdxB (G163CM_03230).
Step 3: 2-Oxo-3-hydroxy-4-phosphobutanoate <=> O-Phospho-4-hydroxy-L-threonine. O-Phospho-4-hydroxy-L-threonine + 2-Oxoglutarate <=> 2-Oxo-3-hydroxy-4-phosphobutanoate + L-Glutamate (R05085, EC 2.6.1.52). Catalysed by phosphoserine aminotransferase: serC (G163CM_18860).
Step 4: O-Phospho-4-hydroxy-L-threonine => 2-Amino-3-oxo-4-phosphonooxybutyrate. O-Phospho-4-hydroxy-L-threonine + NAD+ <=> 2-Amino-3-oxo-4-phosphonooxybutyrate + NADH + H+ (R05681, EC 1.1.1.262). Catalysed by 4-hydroxythreonine-4-phosphate dehydrogenase: pdxA (G163CM_28500).
Step 5: 2-Amino-3-oxo-4-phosphonooxybutyrate => 3-Amino-2-oxopropyl phosphate. 2-Amino-3-oxo-4-phosphonooxybutyrate <=> 3-Amino-2-oxopropyl phosphate + CO2 (R07406, EC 1.1.1.262). Catalysed by 4-hydroxythreonine-4-phosphate dehydrogenase: pdxA.
Step 6: 3-Amino-2-oxopropyl phosphate => Pyridoxine phosphate. 3-Amino-2-oxopropyl phosphate + 1-Deoxy-D-xylulose 5-phosphate <=> Pyridoxine phosphate + Orthophosphate + 2 H2O (R05838, EC 2.6.99.2). Catalysed by pyridoxine 5-phosphate synthase: pdxJ (G163CM_00990).
Step 7: Pyridoxine phosphate => Pyridoxal phosphate. Pyridoxine phosphate + Oxygen <=> Hydrogen peroxide + Pyridoxal phosphate (R00278, EC 1.4.3.5). Catalysed by pyridoxamine 5'-phosphate oxidase: pdxH (G163CM_10680).

De novo pyrimidine biosynthesis, glutamine (+ PRPP) => UMP (module M00051, complete in this genome)
Step 1: L-Glutamine => Carbamoyl phosphate. 2 ATP + L-Glutamine + HCO3- + H2O <=> 2 ADP + Orthophosphate + L-Glutamate + Carbamoyl phosphate (R00575, EC 6.3.5.5). Catalysed by carbamoyl-phosphate synthase large subunit: carB_3 (G163CM_28710); carbamoyl-phosphate synthase small subunit: carA (G163CM_28720).
Step 2: Carbamoyl phosphate => N-Carbamoyl-L-aspartate. Carbamoyl phosphate + L-Aspartate <=> Orthophosphate + N-Carbamoyl-L-aspartate (R01397, EC 2.1.3.2). Catalysed by aspartate carbamoyltransferase catalytic subunit: pyrB (G163CM_30400); aspartate carbamoyltransferase regulatory subunit: pyrI (G163CM_30410).
Step 3: N-Carbamoyl-L-aspartate => (S)-Dihydroorotate. (S)-Dihydroorotate + H2O <=> N-Carbamoyl-L-aspartate (R01993, EC 3.5.2.3). Catalysed by dihydroorotase: pyrC (G163CM_16590), G163CM_30560.
Step 4: (S)-Dihydroorotate => Orotate. (S)-Dihydroorotate + Quinone <=> Orotate + Hydroquinone (R01868, EC 1.3.5.2). Catalysed by dihydroorotate dehydrogenase: pyrD (G163CM_18510).
Step 5: Orotate + 5-Phospho-alpha-D-ribose 1-diphosphate => Orotidine 5'-phosphate. Orotidine 5'-phosphate + Diphosphate <=> Orotate + 5-Phospho-alpha-D-ribose 1-diphosphate (R01870, EC 2.4.2.10). Catalysed by orotate phosphoribosyltransferase: pyrE (G163CM_36900).
Step 6: Orotidine 5'-phosphate => UMP. Orotidine 5'-phosphate <=> UMP + CO2 (R00965, EC 4.1.1.23). Catalysed by orotidine-5'-phosphate decarboxylase: pyrF (G163CM_14580).

Pyrimidine ribonucleotide biosynthesis, UMP => UDP/UTP,CDP/CTP (module M00052, complete in this genome)
Step 1: UMP <=> UDP. ATP + UMP <=> ADP + UDP (R00158, EC 2.7.4.22). Catalysed by uridylate kinase: pyrH (G163CM_27280).
Step 2: UDP <=> UTP. ATP + UDP <=> ADP + UTP (R00156, EC 2.7.4.6). Catalysed by nucleoside-diphosphate kinase: ndk (G163CM_01430).
Step 3: UTP => CTP. ATP + UTP + Ammonia <=> ADP + Orthophosphate + CTP (R00571, EC 6.3.4.2). Catalysed by CTP synthase: pyrG_2 (G163CM_45600). Alternatively: ATP + UTP + L-Glutamine + H2O <=> ADP + Orthophosphate + CTP + L-Glutamate (R00573, EC 6.3.4.2). Catalysed by CTP synthase: pyrG_2.
Step 4: CTP <=> CDP. ATP + CDP <=> ADP + CTP (R00570, EC 2.7.4.6). Catalysed by nucleoside-diphosphate kinase: ndk.

Pantothenate biosynthesis, valine/L-aspartate => pantothenate (module M00119, complete in this genome)
Step 1: L-Valine <=> 3-Methyl-2-oxobutanoic acid. L-Valine + 2-Oxoglutarate <=> 3-Methyl-2-oxobutanoic acid + L-Glutamate (R01214, EC 2.6.1.42). Catalysed by branched-chain amino acid aminotransferase: ilvE (G163CM_34390).
Step 2: 3-Methyl-2-oxobutanoic acid => 2-Dehydropantoate. 5,10-Methylenetetrahydrofolate + 3-Methyl-2-oxobutanoic acid + H2O <=> Tetrahydrofolate + 2-Dehydropantoate (R01226, EC 2.1.2.11). Catalysed by 3-methyl-2-oxobutanoate hydroxymethyltransferase: panB (G163CM_27650).
Step 3: 2-Dehydropantoate => (R)-Pantoate. (R)-Pantoate + NADP+ <=> 2-Dehydropantoate + NADPH + H+ (R02472, EC 1.1.1.169). Catalysed by 2-dehydropantoate 2-reductase: panE_1 (G163CM_01040), panE_2 (G163CM_24310).
Step 4: New starting compound: L-Aspartate => beta-Alanine. L-Aspartate <=> beta-Alanine + CO2 (R00489, EC 4.1.1.11). Catalysed by aspartate 1-decarboxylase: panD (G163CM_27680).
Step 5: (R)-Pantoate + beta-Alanine => Pantothenate. ATP + (R)-Pantoate + beta-Alanine <=> AMP + Diphosphate + Pantothenate (R02473, EC 6.3.2.1). Catalysed by pantoate--beta-alanine ligase: panC (G163CM_27660).

Coenzyme A biosynthesis, pantothenate => CoA (module M00120, complete in this genome)
Step 1: Pantothenate => D-4'-Phosphopantothenate. ATP + Pantothenate <=> ADP + D-4'-Phosphopantothenate (R03018, EC 2.7.1.33). Catalysed by type I pantothenate kinase: coaA (G163CM_33520).
Step 2: D-4'-Phosphopantothenate => (R)-4'-Phosphopantothenoyl-L-cysteine. CTP + D-4'-Phosphopantothenate + L-Cysteine <=> CMP + Diphosphate + (R)-4'-Phosphopantothenoyl-L-cysteine (R04231, EC 6.3.2.5). Catalysed by phosphopantothenoylcysteine decarboxylase / phosphopantothenate---cysteine ligase: coaBC (G163CM_36950).
Step 3: (R)-4'-Phosphopantothenoyl-L-cysteine => Pantetheine 4'-phosphate. (R)-4'-Phosphopantothenoyl-L-cysteine <=> Pantetheine 4'-phosphate + CO2 (R03269, EC 4.1.1.36). Catalysed by phosphopantothenoylcysteine decarboxylase / phosphopantothenate---cysteine ligase: coaBC.
Step 4: Pantetheine 4'-phosphate => Dephospho-CoA. ATP + Pantetheine 4'-phosphate <=> Diphosphate + Dephospho-CoA (R03035, EC 2.7.7.3). Catalysed by pantetheine-phosphate adenylyltransferase: coaD (G163CM_37000).
Step 5: Dephospho-CoA => CoA. ATP + Dephospho-CoA <=> ADP + CoA (R00130, EC 2.7.1.24). Catalysed by dephospho-CoA kinase: coaE (G163CM_27980).

Biotin biosynthesis, pimeloyl-ACP/CoA => biotin (module M00123, complete in this genome)
Step 1: Pimeloyl-[acyl-carrier protein] => 8-Amino-7-oxononanoate. Pimeloyl-[acyl-carrier protein] + L-Alanine <=> 8-Amino-7-oxononanoate + Acyl-carrier protein + CO2 (R10124, EC 2.3.1.47). Catalysed by 8-amino-7-oxononanoate synthase: bioF (G163CM_20690), G163CM_31840.
Step 2: New starting compound: Pimeloyl-CoA => 8-Amino-7-oxononanoate. Pimeloyl-CoA + L-Alanine <=> 8-Amino-7-oxononanoate + CoA + CO2 (R03210, EC 2.3.1.47). Catalysed by 8-amino-7-oxononanoate synthase: bioF, G163CM_31840.
Step 3: 8-Amino-7-oxononanoate => 7,8-Diaminononanoate. S-Adenosyl-L-methionine + 8-Amino-7-oxononanoate <=> S-Adenosyl-4-methylthio-2-oxobutanoate + 7,8-Diaminononanoate (R03231, EC 2.6.1.62). Catalysed by adenosylmethionine---8-amino-7-oxononanoate aminotransferase: bioA (G163CM_20710).
Step 4: 7,8-Diaminononanoate => Dethiobiotin. ATP + 7,8-Diaminononanoate + CO2 <=> ADP + Orthophosphate + Dethiobiotin (R03182, EC 6.3.3.3). Catalysed by dethiobiotin synthetase: bioD1_1 (G163CM_12990), bioD1_2 (G163CM_20670).
Step 5: Dethiobiotin => Biotin. Dethiobiotin + Sulfur donor + 2 S-Adenosyl-L-methionine + 2 e- + 2 H+ <=> Biotin + 2 L-Methionine + 2 5'-Deoxyadenosine (R01078, EC 2.8.1.6). Catalysed by biotin synthase: bioB (G163CM_20700).

Molybdenum cofactor biosynthesis, GTP => molybdenum cofactor (module M00880, complete in this genome)
Step 1: GTP => (8S)-3',8-Cyclo-7,8-dihydroguanosine 5'-triphosphate. GTP + S-Adenosyl-L-methionine + Reduced acceptor <=> (8S)-3',8-Cyclo-7,8-dihydroguanosine 5'-triphosphate + 5'-Deoxyadenosine + L-Methionine + Acceptor (R09394, EC 4.1.99.22). Catalysed by GTP 3',8-cyclase: moaA (G163CM_20600).
Step 2: (8S)-3',8-Cyclo-7,8-dihydroguanosine 5'-triphosphate => Precursor Z. (8S)-3',8-Cyclo-7,8-dihydroguanosine 5'-triphosphate + H2O <=> Precursor Z + Diphosphate (R11372, EC 4.6.1.17). Catalysed by cyclic pyranopterin monophosphate synthase: moaC (G163CM_20580).
Step 3: Precursor Z => Molybdopterin. Precursor Z + 2 Thiocarboxy-[sulfur-carrier protein] <=> Molybdopterin + 2 Sulfur-carrier protein (R09395, EC 2.8.1.12). Catalysed by molybdopterin synthase catalytic subunit: moaE (G163CM_20560).
Step 4: Molybdopterin => Adenylated molybdopterin. ATP + Molybdopterin <=> Diphosphate + Adenylated molybdopterin (R09726, EC 2.7.7.75). Catalysed by molybdopterin adenylyltransferase: moaB (G163CM_20590); molybdopterin adenylyltransferase: mog (G163CM_28990).
Step 5: Adenylated molybdopterin => Molybdoenzyme molybdenum cofactor. Adenylated molybdopterin + Molybdate <=> Molybdoenzyme molybdenum cofactor + AMP + H2O (R09735, EC 2.10.1.1). Catalysed by molybdopterin molybdotransferase: moeA (G163CM_19800).

Adenine ribonucleotide biosynthesis, IMP => ADP,ATP (module M00049, complete in this genome)
Step 1: IMP => N6-(1,2-Dicarboxyethyl)-AMP. GTP + IMP + L-Aspartate <=> GDP + Orthophosphate + N6-(1,2-Dicarboxyethyl)-AMP (R01135, EC 6.3.4.4). Catalysed by adenylosuccinate synthase: purA (G163CM_31180).
Step 2: N6-(1,2-Dicarboxyethyl)-AMP => AMP. N6-(1,2-Dicarboxyethyl)-AMP <=> Fumarate + AMP (R01083, EC 4.3.2.2). Catalysed by adenylosuccinate lyase: purB_2 (G163CM_15980).
Step 3: AMP => ADP. ATP + AMP <=> 2 ADP (R00127, EC 2.7.4.3). Catalysed by adenylate kinase: adk (G163CM_23560).
Step 4: ADP => ATP. ATP + NDP <=> ADP + Nucleoside triphosphate (R00331, EC 2.7.4.6). Catalysed by nucleoside-diphosphate kinase: ndk.

Lipoic acid biosynthesis, plants and bacteria, octanoyl-ACP => dihydrolipoyl-E2/H (module M00881, complete in this genome)
Step 1: Octanoyl-[acp] => [Lipoyl-carrier protein E2]-N6-octanoyl-L-lysine. Octanoyl-[acp] + Lipoyl-carrier protein E2 <=> [Lipoyl-carrier protein E2]-N6-octanoyl-L-lysine + Acyl-carrier protein (R12427, EC 2.3.1.181). Catalysed by lipoyl(octanoyl) transferase: lipB (G163CM_22100).
Step 2: [Lipoyl-carrier protein E2]-N6-octanoyl-L-lysine => Enzyme N6-(dihydrolipoyl)lysine. [Lipoyl-carrier protein E2]-N6-octanoyl-L-lysine + [Fe-S] cluster scaffold protein carrying a [4Fe-4S]2+ cluster + 2 S-Adenosyl-L-methionine + 2 Reduced [2Fe-2S] ferredoxin + 8 H+ <=> Enzyme N6-(dihydrolipoyl)lysine + [Fe-S] cluster scaffold protein + 2 Hydrogen sulfide + 4 Fe2+ + 2 L-Methionine + 2 5'-Deoxyadenosine + 2 Oxidized [2Fe-2S] ferredoxin (R12423, EC 2.8.1.8). Catalysed by lipoyl synthase: lipA (G163CM_22120).
Step 3: From the substrate of step 1: Octanoyl-[acp] => [Glycine cleavage system H]-N6-octanoyl-L-lysine. Octanoyl-[acp] + Glycine cleavage system H <=> [Glycine cleavage system H]-N6-octanoyl-L-lysine + Acyl-carrier protein (R12428, EC 2.3.1.181). Catalysed by lipoyl(octanoyl) transferase: lipB.
Step 4: [Glycine cleavage system H]-N6-octanoyl-L-lysine => Dihydrolipoylprotein. [Glycine cleavage system H]-N6-octanoyl-L-lysine + [Fe-S] cluster scaffold protein carrying a [4Fe-4S]2+ cluster + 2 S-Adenosyl-L-methionine + 2 Reduced [2Fe-2S] ferredoxin + 8 H+ <=> Dihydrolipoylprotein + [Fe-S] cluster scaffold protein + 2 Hydrogen sulfide + 4 Fe2+ + 2 L-Methionine + 2 5'-Deoxyadenosine + 2 Oxidized [2Fe-2S] ferredoxin (R12424, EC 2.8.1.8). Catalysed by lipoyl synthase: lipA.

Glutathione biosynthesis, glutamate => glutathione (module M00118, complete in this genome)
Step 1: L-Glutamate => gamma-L-Glutamyl-L-cysteine. ATP + L-Glutamate + L-Cysteine <=> ADP + Orthophosphate + gamma-L-Glutamyl-L-cysteine (R00894, EC 6.3.2.2). Catalysed by glutamate---cysteine ligase: gshA (G163CM_46570).
Step 2: gamma-L-Glutamyl-L-cysteine => Glutathione. ATP + gamma-L-Glutamyl-L-cysteine + Glycine <=> ADP + Orthophosphate + Glutathione (R00497, EC 6.3.2.3). Catalysed by glutathione synthase: gshB (G163CM_43730).

Cobalamin biosynthesis, anaerobic, uroporphyrinogen III => sirohydrochlorin => cobyrinate a,c-diamide (module M00924, partly present)
Step 1: Uroporphyrinogen III => Precorrin 2. Reaction R03194 (cysG_1, cysG_2, hemX), as in step 6 of module M00846.
Step 2: Precorrin 2 => Sirohydrochlorin. Reaction R03947 (cysG_1, cysG_2), as in step 7 of module M00846.
Step 3: Sirohydrochlorin => Cobalt-sirohydrochlorin. Sirohydrochlorin + Cobalt ion <=> Cobalt-sirohydrochlorin + 2 H+ (R05807, EC 4.99.1.3). Catalysed by sirohydrochlorin cobaltochelatase: cbiK (G163CM_06230).
Step 4: Cobalt-sirohydrochlorin => Cobalt-factor III. Cobalt-sirohydrochlorin + S-Adenosyl-L-methionine <=> Cobalt-factor III + S-Adenosyl-L-homocysteine (R05808, EC 2.1.1.151). Catalysed by precorrin-2/cobalt-factor-2 C20-methyltransferase: cbiL (G163CM_06240).
Step 5: Cobalt-factor III => Cobalt-precorrin 4. S-Adenosyl-L-methionine + Cobalt-factor III + Reduced acceptor <=> S-Adenosyl-L-homocysteine + Cobalt-precorrin 4 + Acceptor (R11580, EC 2.1.1.272). Catalysed by precorrin-3B C17-methyltransferase / cobalt-factor III methyltransferase: cbiH (G163CM_06210).
Step 6: Cobalt-precorrin 4 => Cobalt-precorrin 5A. Cobalt-precorrin 4 + S-Adenosyl-L-methionine <=> Cobalt-precorrin 5A + S-Adenosyl-L-homocysteine (R05810, EC 2.1.1.271). Catalysed by precorrin-4/cobalt-precorrin-4 C11-methyltransferase: cbiF (G163CM_06190).
Step 7: Cobalt-precorrin 5A => Cobalt-precorrin 5B. Cobalt-precorrin 5A + H2O <=> Cobalt-precorrin 5B + Acetaldehyde (R07772, EC 3.7.1.12). Catalysed by cobalt-precorrin 5A hydrolase: cbiG (G163CM_06200).
Step 8: Cobalt-precorrin 5B => Cobalt-precorrin 6. Cobalt-precorrin 5B + S-Adenosyl-L-methionine <=> Cobalt-precorrin 6 + S-Adenosyl-L-homocysteine (R07773, EC 2.1.1.195). Catalysed by cobalt-precorrin-5B (C1)-methyltransferase: cbiD (G163CM_06160).
Step 9: Cobalt-precorrin 6 => Cobalt-dihydro-precorrin 6. Cobalt-precorrin 6 + NADH + H+ <=> Cobalt-dihydro-precorrin 6 + NAD+ (R05812, EC 1.3.1.106). Catalysed by precorrin-6A/cobalt-precorrin-6A reductase: cbiJ (G163CM_06220).
Step 10: Cobalt-dihydro-precorrin 6 => Cobalt-precorrin 7. Cobalt-dihydro-precorrin 6 + S-Adenosyl-L-methionine <=> Cobalt-precorrin 7 + S-Adenosyl-L-homocysteine + CO2 (R07774, EC 2.1.1.196). Catalysed by cobalt-precorrin-6B (C15)-methyltransferase: cbiT (G163CM_06180).
Step 11: Cobalt-precorrin 7 => Cobalt-precorrin 8. Cobalt-precorrin 7 + S-Adenosyl-L-methionine <=> Cobalt-precorrin 8 + S-Adenosyl-L-homocysteine (R07775, EC 2.1.1.289). Catalysed by cobalt-precorrin-7 (C5)-methyltransferase: cbiE (G163CM_06170).
Step 12: Cobalt-precorrin 8 <=> Cobyrinate (R05814, EC 5.4.99.60). Catalysed by precorrin-8X/cobalt-precorrin-8 methylmutase: cbiC (G163CM_06150).
Step 13: Cobyrinate => Cob(II)yrinate a,c diamide. Cobyrinate + 2 L-Glutamine + 2 ATP + 2 H2O <=> Cob(II)yrinate a,c diamide + 2 L-Glutamate + 2 ADP + 2 Orthophosphate (R05815, EC 6.3.5.11). Catalysed by cobyrinic acid a,c-diamide synthase: cbiA (G163CM_06130).

Cobalamin biosynthesis, aerobic, uroporphyrinogen III => precorrin 2 => cobyrinate a,c-diamide (module M00925, partly present)
Step 1: Uroporphyrinogen III => Precorrin 2. Reaction R03194 (cysG_1, cysG_2, hemX), as in step 6 of module M00846.
Step 2: Precorrin 2 => Precorrin 3A. S-Adenosyl-L-methionine + Precorrin 2 <=> S-Adenosyl-L-homocysteine + Precorrin 3A + H+ (R03948, EC 2.1.1.130). Catalysed by precorrin-2/cobalt-factor-2 C20-methyltransferase: cbiL.
Step 3: Precorrin 3A => Precorrin 3B. Reaction R05217. No gene is listed for this step.
Step 4: Precorrin 3B => Precorrin 4. S-Adenosyl-L-methionine + Precorrin 3B <=> S-Adenosyl-L-homocysteine + Precorrin 4 (R05180, EC 2.1.1.131). Catalysed by precorrin-3B C17-methyltransferase / cobalt-factor III methyltransferase: cbiH.
Step 5: Precorrin 4 => Precorrin 5. S-Adenosyl-L-methionine + Precorrin 4 <=> S-Adenosyl-L-homocysteine + Precorrin 5 (R05181, EC 2.1.1.133). Catalysed by precorrin-4/cobalt-precorrin-4 C11-methyltransferase: cbiF.
Step 6: Precorrin 5 => Precorrin 6X. Reaction R05219. No gene is listed for this step.
Step 7: Precorrin 6X => Precorrin 6Y. Precorrin 6Y + NADP+ <=> Precorrin 6X + NADPH + H+ (R05150, EC 1.3.1.54). Catalysed by precorrin-6A/cobalt-precorrin-6A reductase: cbiJ.
Step 8: Precorrin 6Y => Precorrin 8X. Reaction R05149. No gene is listed for this step.
Step 9: Precorrin 8X <=> Hydrogenobyrinate (R05177, EC 5.4.99.61). Catalysed by precorrin-8X/cobalt-precorrin-8 methylmutase: cbiC.
Step 10: Hydrogenobyrinate => Hydrogenobyrinate a,c diamide. Hydrogenobyrinate + 2 L-Glutamine + 2 ATP + 2 H2O <=> Hydrogenobyrinate a,c diamide + 2 Orthophosphate + 2 L-Glutamate + 2 ADP (R05224, EC 6.3.5.9). Catalysed by cobyrinic acid a,c-diamide synthase: cbiA.
Step 11: Hydrogenobyrinate a,c diamide => Cob(II)yrinate a,c diamide. Reaction R05227. No gene is listed for this step.

C1-unit interconversion, prokaryotes (module M00140, partly present)
Step 1: Tetrahydrofolate => 5,10-Methylenetetrahydrofolate. 5,10-Methylenetetrahydrofolate + Glycine + H2O <=> Tetrahydrofolate + L-Serine (R00945, EC 2.1.2.1). Catalysed by glycine hydroxymethyltransferase: glyA (G163CM_01150).
Step 2: 5,10-Methylenetetrahydrofolate <=> 5,10-Methenyltetrahydrofolate. 5,10-Methylenetetrahydrofolate + NADP+ <=> 5,10-Methenyltetrahydrofolate + NADPH (R01220, EC 1.5.1.5). Catalysed by methylenetetrahydrofolate dehydrogenase (NADP+) / methenyltetrahydrofolate cyclohydrolase: folD (G163CM_23110).
Step 3: 5,10-Methenyltetrahydrofolate <=> 10-Formyltetrahydrofolate. 5,10-Methenyltetrahydrofolate + H2O <=> 10-Formyltetrahydrofolate + H+ (R01655, EC 3.5.4.9). Catalysed by methylenetetrahydrofolate dehydrogenase (NADP+) / methenyltetrahydrofolate cyclohydrolase: folD.
Step 4: 10-Formyltetrahydrofolate => Tetrahydrofolate. Reaction R00943. No gene is listed for this step.

Further reactions
  Coproporphyrin III => Fe-coproporphyrin III. Fe-coproporphyrin III + 2 H+ <=> Coproporphyrin III + Fe2+ (R11329, EC 4.99.1.9). Catalysed by protoporphyrin/coproporphyrin ferrochelatase: hemH.
  D-Fructose 6-phosphate => D-Mannose 6-phosphate. D-Mannose 6-phosphate <=> D-Fructose 6-phosphate (R00772, EC 5.3.1.8). Catalysed by mannose-6-phosphate isomerase: manA (G163CM_10900).
  D-Glucose 1-phosphate => UDP-glucose. UTP + D-Glucose 1-phosphate <=> Diphosphate + UDP-glucose (R00289, EC 2.7.7.9). Catalysed by UTP--glucose-1-phosphate uridylyltransferase: galF (G163CM_05780), galU (G163CM_09430).
  UDP-glucose => UDP-glucuronate. UDP-glucose + H2O + 2 NAD+ <=> UDP-glucuronate + 2 NADH + 2 H+ (R00286, EC 1.1.1.22). Catalysed by UDPglucose 6-dehydrogenase: ugd (G163CM_05860).
  Thiamin monophosphate => Thiamine. Thiamin monophosphate + H2O <=> Thiamine + Orthophosphate (R02135, EC 3.1.3.1). Catalysed by alkaline phosphatase: phoA.
  8-Amino-7-(carboxyamino)nonanoate => Dethiobiotin. 8-Amino-7-(carboxyamino)nonanoate + ATP <=> Dethiobiotin + ADP + Orthophosphate (R12934, EC 6.3.3.3). Catalysed by dethiobiotin synthetase: bioD1_1, bioD1_2.
  Chorismate => 4-Amino-4-deoxychorismate. Chorismate + L-Glutamine <=> 4-Amino-4-deoxychorismate + L-Glutamate (R01716, EC 2.6.1.85). Catalysed by para-aminobenzoate synthetase component II: pabA (G163CM_39470); para-aminobenzoate synthetase component I: pabB (G163CM_08580).
  4-Amino-4-deoxychorismate => 4-Aminobenzoate. 4-Amino-4-deoxychorismate <=> 4-Aminobenzoate + Pyruvate (R05553, EC 4.1.3.38). Catalysed by 4-amino-4-deoxychorismate lyase: pabC (G163CM_16250).
  Phylloquinone => Phylloquinol. Phylloquinone + NADH + H+ <=> Phylloquinol + NAD+ (R03816, EC 1.6.5.2). Catalysed by NAD(P)H dehydrogenase (quinone): wrbA (G163CM_17080); NAD(P)H dehydrogenase (quinone): qorB (G163CM_30900).
  Heme => Heme O. Heme + H2O + trans,trans-Farnesyl diphosphate <=> Heme O + Diphosphate (R07411, EC 2.5.1.141). Catalysed by heme o synthase: cyoE (G163CM_24170).
  GTP => 7,8-Dihydroneopterin 3'-triphosphate. GTP + H2O <=> 7,8-Dihydroneopterin 3'-triphosphate + Formate (R00424, EC 3.5.4.16). Catalysed by GTP cyclohydrolase IA: folE.
  7,8-Dihydroneopterin 3'-triphosphate => 6-Pyruvoyltetrahydropterin. 7,8-Dihydroneopterin 3'-triphosphate <=> 6-Pyruvoyltetrahydropterin + Triphosphate (R04286, EC 4.2.3.12). Catalysed by 6-pyruvoyltetrahydropterin/6-carboxytetrahydropterin synthase: queD (G163CM_45630).
  4-Methyl-5-(2-phosphooxyethyl)thiazole + 4-Amino-5-hydroxymethyl-2-methylpyrimidine diphosphate => Thiamin monophosphate. 4-Amino-5-hydroxymethyl-2-methylpyrimidine diphosphate + 4-Methyl-5-(2-phosphooxyethyl)thiazole <=> Diphosphate + Thiamin monophosphate (R03223, EC 2.5.1.3). Catalysed by thiamine-phosphate pyrophosphorylase: thiE.
  Menaquinone => Menaquinol. Menaquinone + H+ + NADH <=> Menaquinol + NAD+ (R02964, EC 1.6.5.2). Catalysed by NAD(P)H dehydrogenase (quinone): wrbA; NAD(P)H dehydrogenase (quinone): qorB.
  NAD+ => NADP+. ATP + NAD+ <=> ADP + NADP+ (R00104, EC 2.7.1.23). Catalysed by NAD+ kinase: nadK (G163CM_00500).
  Dihydrofolate <=> Folate. Dihydrofolate + NAD+ <=> Folate + NADH + H+ (R02235, EC 1.5.1.3). Catalysed by dihydrofolate reductase: G163CM_28540.
  Folate => Tetrahydrofolate. Tetrahydrofolate + 2 NAD+ <=> Folate + 2 NADH + 2 H+ (R00937, EC 1.5.1.3). Catalysed by dihydrofolate reductase: G163CM_28540.
  Tetrahydrofolate <=> THF-L-glutamate. ATP + Tetrahydrofolate + L-Glutamate <=> ADP + Orthophosphate + THF-L-glutamate (R00942, EC 6.3.2.17). Catalysed by dihydrofolate synthase / folylpolyglutamate synthase: folC.
  Folate => Tetrahydrofolate. Tetrahydrofolate + 2 NADP+ <=> Folate + 2 NADPH + 2 H+ (R00940, EC 1.5.1.3). Catalysed by dihydrofolate reductase: G163CM_28540.
  Dihydrofolate <=> Folate. Dihydrofolate + NADP+ <=> Folate + NADPH + H+ (R02236, EC 1.5.1.3). Catalysed by dihydrofolate reductase: G163CM_28540.
  Thiamine => 5-(2-Hydroxyethyl)-4-methylthiazole + 4-Amino-5-hydroxymethyl-2-methylpyrimidine. Thiamine + H2O <=> 4-Amino-5-hydroxymethyl-2-methylpyrimidine + 5-(2-Hydroxyethyl)-4-methylthiazole + H+ (R02133, EC 3.5.99.2). Catalysed by thiaminase (transcriptional activator TenA): tenA (G163CM_12320).
  4-Amino-5-hydroxymethyl-2-methylpyrimidine => 4-Amino-2-methyl-5-(phosphooxymethyl)pyrimidine. ATP + 4-Amino-5-hydroxymethyl-2-methylpyrimidine <=> ADP + 4-Amino-2-methyl-5-(phosphooxymethyl)pyrimidine (R03471, EC 2.7.1.49). Catalysed by hydroxymethylpyrimidine/phosphomethylpyrimidine kinase: thiD.
  5-(2-Hydroxyethyl)-4-methylthiazole => 4-Methyl-5-(2-phosphooxyethyl)thiazole. ATP + 5-(2-Hydroxyethyl)-4-methylthiazole <=> ADP + 4-Methyl-5-(2-phosphooxyethyl)thiazole (R04448, EC 2.7.1.50). Catalysed by hydroxyethylthiazole kinase: thiM (G163CM_05230).
  Enzyme N6-(dihydrolipoyl)lysine <=> Enzyme N6-(lipoyl)lysine. Enzyme N6-(dihydrolipoyl)lysine + NAD+ <=> Enzyme N6-(lipoyl)lysine + NADH + H+ (R07618, EC 1.8.1.4). Catalysed by dihydrolipoyl dehydrogenase: lpdA (G163CM_27840).
  Pyridoxal <=> Pyridoxal phosphate. ATP + Pyridoxal <=> ADP + Pyridoxal phosphate (R00174, EC 2.7.1.35). Catalysed by pyridoxine kinase: pdxK (G163CM_02120).
  L-Methionine => S-Adenosyl-L-methionine. Orthophosphate + Diphosphate + S-Adenosyl-L-methionine <=> ATP + L-Methionine + H2O (R00177, EC 2.5.1.6). Catalysed by S-adenosylmethionine synthetase: metK (G163CM_43780).
  Nicotinamide => Nicotinate. Nicotinamide + H2O <=> Nicotinate + Ammonia (R01268, EC 3.5.1.19). Catalysed by nicotinamidase/pyrazinamidase: pncA (G163CM_15460).
  Nicotinate => Nicotinate D-ribonucleotide. Nicotinate D-ribonucleotide + Diphosphate + ADP + Orthophosphate <=> Nicotinate + 5-Phospho-alpha-D-ribose 1-diphosphate + ATP + H2O + H+ (R01724, EC 6.3.4.21). Catalysed by nicotinate phosphoribosyltransferase: pncB (G163CM_18610).
  Cob(I)alamin => Cobamide coenzyme. ATP + Cob(I)alamin <=> Triphosphate + Cobamide coenzyme (R01492, EC 2.5.1.17). Catalysed by cob(I)alamin adenosyltransferase: btuR.
  Pyridoxine <=> Pyridoxine phosphate. ATP + Pyridoxine <=> ADP + Pyridoxine phosphate (R01909, EC 2.7.1.35). Catalysed by pyridoxine kinase: pdxK.
  L-Cysteine => [Enzyme]-S-sulfanylcysteine. [Enzyme]-cysteine + L-Cysteine <=> [Enzyme]-S-sulfanylcysteine + L-Alanine (R07460, EC 2.8.1.7). Catalysed by cysteine desulfurase: iscS (G163CM_01310).
  Octanoic acid => [Lipoyl-carrier protein E2]-N6-octanoyl-L-lysine. ATP + Octanoic acid + Lipoyl-carrier protein E2 <=> [Lipoyl-carrier protein E2]-N6-octanoyl-L-lysine + AMP + Diphosphate (R12429, EC 6.3.1.20). Catalysed by lipoate---protein ligase: lplA (G163CM_29330).
  7,8-Dihydrobiopterin => Tetrahydrobiopterin. Tetrahydrobiopterin + NADP+ <=> 7,8-Dihydrobiopterin + NADPH + H+ (R11765, EC 1.5.1.3). Catalysed by dihydrofolate reductase: G163CM_28540.
  THF-polyglutamate <=> THF-polyglutamate. ATP + THF-polyglutamate(n) + L-Glutamate <=> ADP + Orthophosphate + THF-polyglutamate(n+1) (R04241, EC 6.3.2.17). Catalysed by dihydrofolate synthase / folylpolyglutamate synthase: folC.

Other genes on the map
  ubiJ_2 (G163CM_41570): 2-(all-trans-polyprenyl)phenol 6-hydroxylase (prephenate) accessory factor UbiT [K24843]

Modules complete in this genome
  Riboflavin biosynthesis, plants and bacteria, GTP => riboflavin/FMN/FAD (M00125)
  Tetrahydrofolate biosynthesis, GTP => THF (M00126)
  Thiamine biosynthesis, prokaryotes, AIR (+ DXP/tyrosine) => TMP/TPP (M00127)
  Adenine ribonucleotide biosynthesis, IMP => ADP,ATP (M00049)
  De novo pyrimidine biosynthesis, glutamine (+ PRPP) => UMP (M00051)
  Pyrimidine ribonucleotide biosynthesis, UMP => UDP/UTP,CDP/CTP (M00052)
  NAD biosynthesis, aspartate => quinolinate => NAD (M00115)
  Menaquinone biosynthesis, chorismate (+ polyprenyl-PP) => menaquinol (M00116)
  Ubiquinone biosynthesis, prokaryotes, chorismate (+ polyprenyl-PP) => ubiquinol (M00117)
  Glutathione biosynthesis, glutamate => glutathione (M00118)
  Pantothenate biosynthesis, valine/L-aspartate => pantothenate (M00119)
  Coenzyme A biosynthesis, pantothenate => CoA (M00120)
  Heme biosynthesis, plants and bacteria, glutamate => heme (M00121)
  Cobalamin biosynthesis, cobyrinate a,c-diamide => cobalamin (M00122)
  Biotin biosynthesis, pimeloyl-ACP/CoA => biotin (M00123)
  Pyridoxal phosphate biosynthesis, erythrose-4P => pyridoxal-P (M00124)
  Pimeloyl-ACP biosynthesis, BioC-BioH pathway, malonyl-ACP => pimeloyl-ACP (M00572)
  Siroheme biosynthesis, glutamyl-tRNA => siroheme (M00846)
  Lipoic acid biosynthesis, plants and bacteria, octanoyl-ACP => dihydrolipoyl-E2/H (M00881)
  Molybdenum cofactor biosynthesis, GTP => molybdenum cofactor (M00880)
  Ubiquinone biosynthesis, O2-independent, prokaryotes, chorismate (+ polyprenyl-PP) => ubiquinol (M00989)
